Quorum sensing - Lysobacter enzymogenes C3
KEGG pathway lez02024
Organism: Lysobacter enzymogenes C3 (Prokaryotes > Bacteria > other Gammaproteobacteria > Lysobacter)
The steps and any description are KEGG's general ones. This genome's genes are matched to them by orthology.
Class: Cellular Processes > Cellular community - prokaryotes

## Interactions and regulation (reference wiring, genes placed by orthology)
  Key: -> activation, -| inhibition, => induced expression, =| repressed expression, --- binding, -+- dissociation, ..> indirect effect, -/- lost interaction, ... state change.
  GLE_2284 [ACSL]/GLE_0561 [ACSL] is linked to GLE_2282 [rpfC] via cis-11-Methyl-2-dodecenoic acid
  GLE_2282 [rpfC] -> GLE_2281 [rpfG] (phosphorylation)
  rpfF is linked to GLE_2282 [rpfC] via cis-11-Methyl-2-dodecenoic acid
  GLE_4266 [crp]/GLE_3736 [crp]/GLE_4661 [crp] => GLE_1349 [zur]

## Genes
  GLE_1510: RNA-binding protein [K03666]
  trpE (GLE_4285): anthranilate synthase component I [K01657; EC 4.1.3.27]
  trpG (GLE_4273): Anthranilate synthase component II [K01658; EC 4.1.3.27]
  GLE_3976: glycosyl transferase [K12990; EC 2.4.1.-]
  GLE_4700: rhamnosyltransferase [K12990; EC 2.4.1.-]
  GLE_3763: 3-deoxy-7-phosphoheptulonate synthase [K01626; EC 2.5.1.54]
  kdpE (GLE_3197): KDP operon transcriptional regulatory protein KdpE [K07667]
  rpfF (GLE_2283): Enoyl-CoA hydratase/isomerase family RpfF [K13816]
  GLE_1464: thermolysin metallopeptidase [K20273]
  GLE_5314: fungalysin/thermolysin propeptide/thermolysin metallopeptidase domain protein [K20273]
  GLE_5439: fungalysin/thermolysin propeptide/thermolysin metallopeptidase domain protein [K20273]
  GLE_3276: Rhs family protein [K20276]
  GLE_3718: peptidoglycan-binding LysM [K20276]
  GLE_3727: hypothetical protein [K20276]
  GLE_5053: Rhs family protein [K20276]
  GLE_2086: hemagglutinin/outer membrane autotransporter barrel domain protein [K20276]
  GLE_2284: long-chain-fatty-acid--CoA ligase [K01897; EC 6.2.1.3]
  GLE_0561: long-chain-fatty-acid--CoA ligase [K01897; EC 6.2.1.3]
  GLE_2282: sensory/regulatory protein RpfC [K10715; EC 2.7.13.3]
  GLE_2281: response regulator [K13815]
  GLE_4266: Clp regulator protein [K10914]
  GLE_3736: transcriptional regulator, Crp/Fnr family [K10914]
  GLE_4661: cyclic nucleotide-binding domain [K10914]
  GLE_1349: transcriptional regulator, Fur family [K09823]
  GLE_0529: 3-demethylubiquinone-9 3-methyltransferase [K20331; EC 2.1.1.349]
  ribD (GLE_4156): riboflavin biosynthesis protein RibD [K11752; EC 3.5.4.26, 1.1.1.193]
  GLE_4688: efflux transporter, outer membrane factor (OMF) lipoprotein, NodT family [K18139]
  GLE_5414: efflux transporter, outer membrane factor (OMF) lipoprotein, NodT family [K18139]
  GLE_0346: ABC-transport substrate-binding protein [K15580]
  GLE_0344: ABC transporter, permease protein [K15581]
  GLE_4984: binding-protein-dependent transport system inner membrane component [K15582]
  GLE_4983: ABC transporter, ATP-binding protein [K10823, K15583]
  oxaA (GLE_5343): inner membrane protein OxaA [K03217]
  GLE_3294: peptidase, families S8 and S53/bacterial pre-peptidase C-terminal domain protein [K14645; EC 3.4.21.-]
  GLE_3847: peptidase, families S8 and S53/proprotein convertase P-domain protein [K14645; EC 3.4.21.-]
  GLE_3849: subtilase family [K14645; EC 3.4.21.-]
  GLE_3850: peptidase, families S8 and S53/PKD domain/proprotein convertase P-domain protein [K14645; EC 3.4.21.-]
  GLE_3852: peptidase, families S8 and S53/proprotein convertase P-domain protein [K14645; EC 3.4.21.-]
  GLE_5135: peptidase, families S8 and S53 [K14645; EC 3.4.21.-]
  GLE_1418: peptidase, families S8 and S53 [K14645; EC 3.4.21.-]
  secE (GLE_3803): preprotein translocase, SecE subunit [K03073]
  secG (GLE_2158): preprotein translocase, SecG subunit [K03075]
  secY (GLE_3770): preprotein translocase, SecY subunit [K03076]
  yajC (GLE_3514): preprotein translocase, YajC subunit [K03210]
  secA (GLE_4122): preprotein translocase, SecA subunit [K03070; EC 7.4.2.8]
  ftsY (GLE_3534): signal recognition particle-docking protein FtsY [K03110]
  secB (GLE_5031): protein-export chaperone SecB [K03071]
  ffh (GLE_3257): signal recognition particle protein [K03106; EC 3.6.5.4]
  plcN (GLE_1552): phospholipase C, phosphocholine-specific [K01114; EC 3.1.4.3]
  plcN (GLE_1923): phospholipase C, phosphocholine-specific [K01114; EC 3.1.4.3]
